# Citrate cycle (TCA cycle) - Rhizobium sp. SL42
KEGG pathway rhiu00020
Organism: Rhizobium sp. SL42 (Prokaryotes > Bacteria > Alphaproteobacteria > Rhizobium)
Genes are placed on KEGG's reference pathway by orthology. The organism may not use every step.
Only part of this genome's gene assignments is listed here.
Class: Metabolism > Carbohydrate metabolism

The citrate cycle (TCA cycle, Krebs cycle) is an important aerobic pathway for the final steps of the oxidation of carbohydrates and fatty acids. The cycle starts with acetyl-CoA, the activated form of acetate, derived from glycolysis and pyruvate oxidation for carbohydrates and from beta oxidation of fatty acids. The two-carbon acetyl group in acetyl-CoA is transferred to the four-carbon compound of oxaloacetate to form the six-carbon compound of citrate. In a series of reactions two carbons in citrate are oxidized to CO2 and the reaction pathway supplies NADH for use in the oxidative phosphorylation and other metabolic processes. The pathway also supplies important precursor metabolites including 2-oxoglutarate. At the end of the cycle the remaining four-carbon part is transformed back to oxaloacetate. According to the genome sequence data, many organisms seem to lack genes for the full cycle, but contain genes for specific segments.

Citrate cycle, first carbon oxidation, oxaloacetate => 2-oxoglutarate (module M00010, complete in this genome):
1) Oxaloacetate + Acetyl-CoA <=> Citrate. Reaction R00351.
2) Citrate <=> Isocitrate. Reaction R01325 then R01900 or R01324.
3) Isocitrate => 2-Oxoglutarate. Isocitrate + NADP+ <=> Oxalosuccinate + NADPH + H+ (R01899, EC 1.1.1.42). Catalysed by isocitrate dehydrogenase: IM739_13910. Then: Oxalosuccinate <=> 2-Oxoglutarate + CO2 (R00268, EC 1.1.1.42). Catalysed by isocitrate dehydrogenase: IM739_13910. Alternatively: Isocitrate + NADP+ <=> 2-Oxoglutarate + CO2 + NADPH + H+ (R00267, EC 1.1.1.42). Catalysed by isocitrate dehydrogenase: IM739_13910.

Further reactions:
* [Dihydrolipoyllysine-residue succinyltransferase] S-succinyldihydrolipoyllysine <=> Succinyl-CoA + Enzyme N6-(dihydrolipoyl)lysine. Succinyl-CoA + Enzyme N6-(dihydrolipoyl)lysine <=> CoA + [Dihydrolipoyllysine-residue succinyltransferase] S-succinyldihydrolipoyllysine (R02570, EC 2.3.1.61). Catalysed by 2-oxoglutarate dehydrogenase E2 component (dihydrolipoamide succinyltransferase): odhB (IM739_01500).
* Succinyl-CoA <=> Succinate. ATP + Succinate + CoA <=> ADP + Orthophosphate + Succinyl-CoA (R00405, EC 6.2.1.5). Catalysed by succinyl-CoA synthetase alpha subunit: sucD (IM739_01510); succinyl-CoA synthetase beta subunit: sucC (IM739_01515).
* Fumarate <=> (S)-Malate. (S)-Malate <=> Fumarate + H2O (R01082, EC 4.2.1.2). Catalysed by fumarate hydratase, class II: fumC (IM739_14140).
* Oxaloacetate => Phosphoenolpyruvate. ATP + Oxaloacetate <=> ADP + Phosphoenolpyruvate + CO2 (R00341, EC 4.1.1.49). Catalysed by phosphoenolpyruvate carboxykinase (ATP): IM739_03005.
* Pyruvate => Oxaloacetate. ATP + Pyruvate + HCO3- <=> ADP + Orthophosphate + Oxaloacetate (R00344, EC 6.4.1.1). Catalysed by pyruvate carboxylase: pyc (IM739_01860).

Modules complete in this genome:
* Citrate cycle, first carbon oxidation, oxaloacetate => 2-oxoglutarate (M00010)
* Citrate cycle, second carbon oxidation, 2-oxoglutarate => oxaloacetate (M00011)
